Metabolic pathways - Anopheles gambiae (malaria mosquito) (part 1 of 9)
KEGG pathway aga01100
Organism: Anopheles gambiae (malaria mosquito) (Eukaryotes > Animals > Insects > Diptera)
Projected from a reference pathway through KEGG orthologs, so not all of it need apply to this organism.
Class: Pathway map

[Fatty acid biosynthesis, elongation (module M00083, complete in this genome)]
1) Acetyl-[acyl-carrier protein] + Malonyl-[acyl-carrier protein] <=> Acetoacetyl-[acp]. Acetyl-[acyl-carrier protein] + Malonyl-[acyl-carrier protein] <=> Acetoacetyl-[acp] + CO2 + Acyl-carrier protein (R04355, EC 2.3.1.179, 2.3.1.85). Catalysed by fatty acid synthase, animal type: FASN1 (1280133), FASN3 (1281226); 3-oxoacyl-[acyl-carrier-protein] synthase II: 1273152.
2) Acetoacetyl-[acp] <=> (3R)-3-Hydroxybutanoyl-[acyl-carrier protein]. (3R)-3-Hydroxybutanoyl-[acyl-carrier protein] + NADP+ <=> Acetoacetyl-[acp] + NADPH + H+ (R04533, EC 2.3.1.85). Catalysed by fatty acid synthase, animal type: FASN1, FASN3.
3) (3R)-3-Hydroxybutanoyl-[acyl-carrier protein] <=> But-2-enoyl-[acyl-carrier protein]. (3R)-3-Hydroxybutanoyl-[acyl-carrier protein] <=> But-2-enoyl-[acyl-carrier protein] + H2O (R04428, EC 2.3.1.85). Catalysed by fatty acid synthase, animal type: FASN1, FASN3.
4) But-2-enoyl-[acyl-carrier protein] <=> Butyryl-[acp]. Butyryl-[acp] + NADP+ <=> But-2-enoyl-[acyl-carrier protein] + NADPH + H+ (R04430, EC 2.3.1.85, 1.3.1.-). Catalysed by fatty acid synthase, animal type: FASN1, FASN3; mitochondrial enoyl-[acyl-carrier protein] reductase / trans-2-enoyl-CoA reductase: 1280815.
5) Butyryl-[acp] + Malonyl-[acyl-carrier protein] <=> 3-Oxohexanoyl-[acp]. Butyryl-[acp] + Malonyl-[acyl-carrier protein] <=> 3-Oxohexanoyl-[acp] + CO2 + Acyl-carrier protein (R04952, EC 2.3.1.179, 2.3.1.85). Catalysed by fatty acid synthase, animal type: FASN1, FASN3; 3-oxoacyl-[acyl-carrier-protein] synthase II: 1273152.
6) 3-Oxohexanoyl-[acp] <=> (3R)-3-Hydroxyhexanoyl-[acyl-carrier protein]. (3R)-3-Hydroxyhexanoyl-[acyl-carrier protein] + NADP+ <=> 3-Oxohexanoyl-[acp] + NADPH + H+ (R04953, EC 2.3.1.85). Catalysed by fatty acid synthase, animal type: FASN1, FASN3.
7) (3R)-3-Hydroxyhexanoyl-[acyl-carrier protein] <=> trans-Hex-2-enoyl-[acp]. (3R)-3-Hydroxyhexanoyl-[acyl-carrier protein] <=> trans-Hex-2-enoyl-[acp] + H2O (R04954, EC 2.3.1.85). Catalysed by fatty acid synthase, animal type: FASN1, FASN3.
8) trans-Hex-2-enoyl-[acp] <=> Hexanoyl-[acp]. Hexanoyl-[acp] + NADP+ <=> trans-Hex-2-enoyl-[acp] + NADPH + H+ (R04956, EC 2.3.1.85, 1.3.1.-). Catalysed by fatty acid synthase, animal type: FASN1, FASN3; mitochondrial enoyl-[acyl-carrier protein] reductase / trans-2-enoyl-CoA reductase: 1280815.
9) Hexanoyl-[acp] + Malonyl-[acyl-carrier protein] <=> 3-Oxooctanoyl-[acp]. Hexanoyl-[acp] + Malonyl-[acyl-carrier protein] <=> 3-Oxooctanoyl-[acp] + CO2 + Acyl-carrier protein (R04957, EC 2.3.1.179, 2.3.1.85). Catalysed by fatty acid synthase, animal type: FASN1, FASN3; 3-oxoacyl-[acyl-carrier-protein] synthase II: 1273152.
10) 3-Oxooctanoyl-[acp] <=> (3R)-3-Hydroxyoctanoyl-[acyl-carrier protein]. (3R)-3-Hydroxyoctanoyl-[acyl-carrier protein] + NADP+ <=> 3-Oxooctanoyl-[acp] + NADPH + H+ (R04536, EC 2.3.1.85). Catalysed by fatty acid synthase, animal type: FASN1, FASN3.
11) (3R)-3-Hydroxyoctanoyl-[acyl-carrier protein] <=> trans-Oct-2-enoyl-[acp]. (3R)-3-Hydroxyoctanoyl-[acyl-carrier protein] <=> trans-Oct-2-enoyl-[acp] + H2O (R04537, EC 2.3.1.85). Catalysed by fatty acid synthase, animal type: FASN1, FASN3.
12) trans-Oct-2-enoyl-[acp] <=> Octanoyl-[acp]. Octanoyl-[acp] + NADP+ <=> trans-Oct-2-enoyl-[acp] + NADPH + H+ (R04959, EC 2.3.1.85, 1.3.1.-). Catalysed by fatty acid synthase, animal type: FASN1, FASN3; mitochondrial enoyl-[acyl-carrier protein] reductase / trans-2-enoyl-CoA reductase: 1280815.
13) Octanoyl-[acp] + Malonyl-[acyl-carrier protein] <=> 3-Oxodecanoyl-[acp]. Octanoyl-[acp] + Malonyl-[acyl-carrier protein] <=> 3-Oxodecanoyl-[acp] + CO2 + Acyl-carrier protein (R04960, EC 2.3.1.179, 2.3.1.85). Catalysed by fatty acid synthase, animal type: FASN1, FASN3; 3-oxoacyl-[acyl-carrier-protein] synthase II: 1273152.
14) 3-Oxodecanoyl-[acp] <=> (3R)-3-Hydroxydecanoyl-[acyl-carrier protein]. (3R)-3-Hydroxydecanoyl-[acyl-carrier protein] + NADP+ <=> 3-Oxodecanoyl-[acp] + NADPH (R04534, EC 2.3.1.85). Catalysed by fatty acid synthase, animal type: FASN1, FASN3.
15) (3R)-3-Hydroxydecanoyl-[acyl-carrier protein] <=> trans-Dec-2-enoyl-[acp]. (3R)-3-Hydroxydecanoyl-[acyl-carrier protein] <=> trans-Dec-2-enoyl-[acp] + H2O (R04535, EC 2.3.1.85). Catalysed by fatty acid synthase, animal type: FASN1, FASN3.
16) trans-Dec-2-enoyl-[acp] <=> Decanoyl-[acp]. Decanoyl-[acp] + NADP+ <=> trans-Dec-2-enoyl-[acp] + NADPH + H+ (R04962, EC 2.3.1.85, 1.3.1.-). Catalysed by fatty acid synthase, animal type: FASN1, FASN3; mitochondrial enoyl-[acyl-carrier protein] reductase / trans-2-enoyl-CoA reductase: 1280815.
17) Decanoyl-[acp] + Malonyl-[acyl-carrier protein] <=> 3-Oxododecanoyl-[acp]. Decanoyl-[acp] + Malonyl-[acyl-carrier protein] <=> 3-Oxododecanoyl-[acp] + CO2 + Acyl-carrier protein (R04963, EC 2.3.1.179, 2.3.1.85). Catalysed by fatty acid synthase, animal type: FASN1, FASN3; 3-oxoacyl-[acyl-carrier-protein] synthase II: 1273152.
18) 3-Oxododecanoyl-[acp] <=> (3R)-3-Hydroxydodecanoyl-[acyl-carrier protein]. (3R)-3-Hydroxydodecanoyl-[acyl-carrier protein] + NADP+ <=> 3-Oxododecanoyl-[acp] + NADPH + H+ (R04964, EC 2.3.1.85). Catalysed by fatty acid synthase, animal type: FASN1, FASN3.
19) (3R)-3-Hydroxydodecanoyl-[acyl-carrier protein] <=> trans-Dodec-2-enoyl-[acp]. (3R)-3-Hydroxydodecanoyl-[acyl-carrier protein] <=> trans-Dodec-2-enoyl-[acp] + H2O (R04965, EC 2.3.1.85). Catalysed by fatty acid synthase, animal type: FASN1, FASN3.
20) trans-Dodec-2-enoyl-[acp] <=> Dodecanoyl-[acyl-carrier protein]. Dodecanoyl-[acyl-carrier protein] + NADP+ <=> trans-Dodec-2-enoyl-[acp] + NADPH + H+ (R04725, EC 2.3.1.85, 1.3.1.-). Catalysed by fatty acid synthase, animal type: FASN1, FASN3; mitochondrial enoyl-[acyl-carrier protein] reductase / trans-2-enoyl-CoA reductase: 1280815.
21) Dodecanoyl-[acyl-carrier protein] + Malonyl-[acyl-carrier protein] <=> 3-Oxotetradecanoyl-[acp]. Dodecanoyl-[acyl-carrier protein] + Malonyl-[acyl-carrier protein] <=> 3-Oxotetradecanoyl-[acp] + CO2 + Acyl-carrier protein (R04726, EC 2.3.1.179, 2.3.1.85). Catalysed by fatty acid synthase, animal type: FASN1, FASN3; 3-oxoacyl-[acyl-carrier-protein] synthase II: 1273152.
22) 3-Oxotetradecanoyl-[acp] <=> (3R)-3-Hydroxytetradecanoyl-[acyl-carrier protein]. (3R)-3-Hydroxytetradecanoyl-[acyl-carrier protein] + NADP+ <=> 3-Oxotetradecanoyl-[acp] + NADPH + H+ (R04566, EC 2.3.1.85). Catalysed by fatty acid synthase, animal type: FASN1, FASN3.
23) (3R)-3-Hydroxytetradecanoyl-[acyl-carrier protein] <=> trans-Tetradec-2-enoyl-[acp]. (3R)-3-Hydroxytetradecanoyl-[acyl-carrier protein] <=> trans-Tetradec-2-enoyl-[acp] + H2O (R04568, EC 2.3.1.85). Catalysed by fatty acid synthase, animal type: FASN1, FASN3.
24) trans-Tetradec-2-enoyl-[acp] <=> Tetradecanoyl-[acp]. Tetradecanoyl-[acp] + NADP+ <=> trans-Tetradec-2-enoyl-[acp] + NADPH + H+ (R04967, EC 2.3.1.85, 1.3.1.-). Catalysed by fatty acid synthase, animal type: FASN1, FASN3; mitochondrial enoyl-[acyl-carrier protein] reductase / trans-2-enoyl-CoA reductase: 1280815.
25) Tetradecanoyl-[acp] + Malonyl-[acyl-carrier protein] <=> 3-Oxohexadecanoyl-[acp]. Tetradecanoyl-[acp] + Malonyl-[acyl-carrier protein] <=> 3-Oxohexadecanoyl-[acp] + CO2 + Acyl-carrier protein (R04968, EC 2.3.1.179, 2.3.1.85). Catalysed by fatty acid synthase, animal type: FASN1, FASN3; 3-oxoacyl-[acyl-carrier-protein] synthase II: 1273152.
26) 3-Oxohexadecanoyl-[acp] <=> (3R)-3-Hydroxypalmitoyl-[acyl-carrier protein]. (3R)-3-Hydroxypalmitoyl-[acyl-carrier protein] + NADP+ <=> 3-Oxohexadecanoyl-[acp] + NADPH + H+ (R04543, EC 2.3.1.85). Catalysed by fatty acid synthase, animal type: FASN1, FASN3.
27) (3R)-3-Hydroxypalmitoyl-[acyl-carrier protein] <=> trans-Hexadec-2-enoyl-[acp]. (3R)-3-Hydroxypalmitoyl-[acyl-carrier protein] <=> trans-Hexadec-2-enoyl-[acp] + H2O (R04544, EC 2.3.1.85). Catalysed by fatty acid synthase, animal type: FASN1, FASN3.
28) trans-Hexadec-2-enoyl-[acp] <=> Hexadecanoyl-[acp]. Hexadecanoyl-[acp] + NADP+ <=> trans-Hexadec-2-enoyl-[acp] + NADPH + H+ (R04970, EC 2.3.1.85, 1.3.1.-). Catalysed by fatty acid synthase, animal type: FASN1, FASN3; mitochondrial enoyl-[acyl-carrier protein] reductase / trans-2-enoyl-CoA reductase: 1280815.

[beta-Oxidation (module M00087, complete in this genome)]
1) Palmitoyl-CoA <=> trans-Hexadec-2-enoyl-CoA. Palmitoyl-CoA + FAD <=> trans-Hexadec-2-enoyl-CoA + FADH2 (R01279, EC 1.3.3.6, 1.3.8.7, 1.3.8.9). Catalysed by acyl-CoA oxidase: 1270711, 1277932, Acox3 (1277993), 1280851, 133393706; acyl-CoA dehydrogenase: Mcad (1276346); very long chain acyl-CoA dehydrogenase: 1275626, Acadvl (133393306), 133394118, 133394119.
2) trans-Hexadec-2-enoyl-CoA <=> (S)-3-Hydroxyhexadecanoyl-CoA. (S)-3-Hydroxyhexadecanoyl-CoA <=> trans-Hexadec-2-enoyl-CoA + H2O (R04738, EC 4.2.1.17). Catalysed by enoyl-CoA hydratase: Echs1 (1280816); enoyl-CoA hydratase / long-chain 3-hydroxyacyl-CoA dehydrogenase: Mtpalpha (1278181).
3) (S)-3-Hydroxyhexadecanoyl-CoA <=> 3-Oxopalmitoyl-CoA. (S)-3-Hydroxyhexadecanoyl-CoA + NAD+ <=> 3-Oxopalmitoyl-CoA + NADH + H+ (R04737, EC 1.1.1.211). Catalysed by enoyl-CoA hydratase / long-chain 3-hydroxyacyl-CoA dehydrogenase: Mtpalpha.
4) 3-Oxopalmitoyl-CoA <=> Tetradecanoyl-CoA + Acetyl-CoA. Tetradecanoyl-CoA + Acetyl-CoA <=> CoA + 3-Oxopalmitoyl-CoA (R03991, EC 2.3.1.16). Catalysed by acetyl-CoA acyltransferase 2: yip2 (1270244); acetyl-CoA acyltransferase: Mtpbeta (1280821).
5) Tetradecanoyl-CoA <=> trans-Tetradec-2-enoyl-CoA. Tetradecanoyl-CoA + FAD <=> trans-Tetradec-2-enoyl-CoA + FADH2 (R03990, EC 1.3.3.6, 1.3.8.7, 1.3.8.9). Catalysed by acyl-CoA oxidase: 1270711, 1277932, Acox3, 1280851, 133393706; acyl-CoA dehydrogenase: Mcad; very long chain acyl-CoA dehydrogenase: 1275626, Acadvl, 133394118, 133394119.
6) trans-Tetradec-2-enoyl-CoA <=> (S)-3-Hydroxytetradecanoyl-CoA. (S)-3-Hydroxytetradecanoyl-CoA <=> trans-Tetradec-2-enoyl-CoA + H2O (R04740, EC 4.2.1.17). Catalysed by enoyl-CoA hydratase: Echs1; enoyl-CoA hydratase / long-chain 3-hydroxyacyl-CoA dehydrogenase: Mtpalpha.
7) (S)-3-Hydroxytetradecanoyl-CoA <=> 3-Oxotetradecanoyl-CoA. (S)-3-Hydroxytetradecanoyl-CoA + NAD+ <=> 3-Oxotetradecanoyl-CoA + NADH (R04739, EC 1.1.1.211). Catalysed by enoyl-CoA hydratase / long-chain 3-hydroxyacyl-CoA dehydrogenase: Mtpalpha.
8) 3-Oxotetradecanoyl-CoA <=> Lauroyl-CoA + Acetyl-CoA. Lauroyl-CoA + Acetyl-CoA <=> CoA + 3-Oxotetradecanoyl-CoA (R03858, EC 2.3.1.16). Catalysed by acetyl-CoA acyltransferase 2: yip2; acetyl-CoA acyltransferase: Mtpbeta.
9) Lauroyl-CoA <=> 2-trans-Dodecenoyl-CoA. Lauroyl-CoA + FAD <=> 2-trans-Dodecenoyl-CoA + FADH2 (R03857, EC 1.3.3.6, 1.3.8.7). Catalysed by acyl-CoA oxidase: 1270711, 1277932, Acox3, 1280851, 133393706; acyl-CoA dehydrogenase: Mcad.
10) 2-trans-Dodecenoyl-CoA <=> (S)-3-Hydroxydodecanoyl-CoA. (S)-3-Hydroxydodecanoyl-CoA <=> 2-trans-Dodecenoyl-CoA + H2O (R04170, EC 4.2.1.17). Catalysed by enoyl-CoA hydratase: Echs1; enoyl-CoA hydratase / long-chain 3-hydroxyacyl-CoA dehydrogenase: Mtpalpha.
11) (S)-3-Hydroxydodecanoyl-CoA <=> 3-Oxododecanoyl-CoA. (S)-3-Hydroxydodecanoyl-CoA + NAD+ <=> 3-Oxododecanoyl-CoA + NADH + H+ (R04741, EC 1.1.1.211). Catalysed by enoyl-CoA hydratase / long-chain 3-hydroxyacyl-CoA dehydrogenase: Mtpalpha.
12) 3-Oxododecanoyl-CoA <=> Decanoyl-CoA + Acetyl-CoA. Decanoyl-CoA + Acetyl-CoA <=> CoA + 3-Oxododecanoyl-CoA (R04742, EC 2.3.1.16). Catalysed by acetyl-CoA acyltransferase 2: yip2; acetyl-CoA acyltransferase: Mtpbeta.
13) Decanoyl-CoA <=> trans-Dec-2-enoyl-CoA. Decanoyl-CoA + FAD <=> trans-Dec-2-enoyl-CoA + FADH2 (R04754, EC 1.3.3.6, 1.3.8.7). Catalysed by acyl-CoA oxidase: 1270711, 1277932, Acox3, 1280851, 133393706; acyl-CoA dehydrogenase: Mcad.
14) trans-Dec-2-enoyl-CoA <=> (S)-Hydroxydecanoyl-CoA. (S)-Hydroxydecanoyl-CoA <=> trans-Dec-2-enoyl-CoA + H2O (R04744, EC 4.2.1.17). Catalysed by enoyl-CoA hydratase: Echs1; enoyl-CoA hydratase / long-chain 3-hydroxyacyl-CoA dehydrogenase: Mtpalpha.
15) (S)-Hydroxydecanoyl-CoA <=> 3-Oxodecanoyl-CoA. (S)-Hydroxydecanoyl-CoA + NAD+ <=> 3-Oxodecanoyl-CoA + NADH + H+ (R04743, EC 1.1.1.211). Catalysed by enoyl-CoA hydratase / long-chain 3-hydroxyacyl-CoA dehydrogenase: Mtpalpha.
16) 3-Oxodecanoyl-CoA <=> Octanoyl-CoA + Acetyl-CoA. Octanoyl-CoA + Acetyl-CoA <=> CoA + 3-Oxodecanoyl-CoA (R03778, EC 2.3.1.16). Catalysed by acetyl-CoA acyltransferase 2: yip2; acetyl-CoA acyltransferase: Mtpbeta.
17) Octanoyl-CoA <=> trans-Oct-2-enoyl-CoA. Octanoyl-CoA + FAD <=> trans-Oct-2-enoyl-CoA + FADH2 (R03777, EC 1.3.3.6, 1.3.8.7). Catalysed by acyl-CoA oxidase: 1270711, 1277932, Acox3, 1280851, 133393706; acyl-CoA dehydrogenase: Mcad.
18) trans-Oct-2-enoyl-CoA <=> (S)-3-Hydroxyoctanoyl-CoA. (S)-3-Hydroxyoctanoyl-CoA <=> trans-Oct-2-enoyl-CoA + H2O (R04746, EC 4.2.1.17). Catalysed by enoyl-CoA hydratase: Echs1; enoyl-CoA hydratase / long-chain 3-hydroxyacyl-CoA dehydrogenase: Mtpalpha.
19) (S)-3-Hydroxyoctanoyl-CoA <=> 3-Oxooctanoyl-CoA. (S)-3-Hydroxyoctanoyl-CoA + NAD+ <=> 3-Oxooctanoyl-CoA + NADH + H+ (R04745, EC 1.1.1.211). Catalysed by enoyl-CoA hydratase / long-chain 3-hydroxyacyl-CoA dehydrogenase: Mtpalpha.
20) 3-Oxooctanoyl-CoA <=> Hexanoyl-CoA + Acetyl-CoA. Hexanoyl-CoA + Acetyl-CoA <=> CoA + 3-Oxooctanoyl-CoA (R04747, EC 2.3.1.16). Catalysed by acetyl-CoA acyltransferase 2: yip2; acetyl-CoA acyltransferase: Mtpbeta.
21) Hexanoyl-CoA <=> trans-Hex-2-enoyl-CoA. Hexanoyl-CoA + FAD <=> trans-Hex-2-enoyl-CoA + FADH2 (R04751, EC 1.3.3.6, 1.3.8.1, 1.3.8.5, 1.3.8.7). Catalysed by acyl-CoA oxidase: 1270711, 1277932, Acox3, 1280851, 133393706; butyryl-CoA dehydrogenase: 1275454, Arc42 (1281174); acyl-CoA dehydrogenase: Mcad; short-chain 2-methylacyl-CoA dehydrogenase: 1279196.
22) trans-Hex-2-enoyl-CoA <=> (S)-Hydroxyhexanoyl-CoA. (S)-Hydroxyhexanoyl-CoA <=> trans-Hex-2-enoyl-CoA + H2O (R04749, EC 4.2.1.17). Catalysed by enoyl-CoA hydratase: Echs1; enoyl-CoA hydratase / long-chain 3-hydroxyacyl-CoA dehydrogenase: Mtpalpha.
23) (S)-Hydroxyhexanoyl-CoA <=> 3-Oxohexanoyl-CoA. (S)-Hydroxyhexanoyl-CoA + NAD+ <=> 3-Oxohexanoyl-CoA + NADH + H+ (R04748, EC 1.1.1.211). Catalysed by enoyl-CoA hydratase / long-chain 3-hydroxyacyl-CoA dehydrogenase: Mtpalpha.
24) 3-Oxohexanoyl-CoA <=> Butanoyl-CoA + Acetyl-CoA. Acetyl-CoA + Butanoyl-CoA <=> CoA + 3-Oxohexanoyl-CoA (R01177, EC 2.3.1.16, 2.3.1.9). Catalysed by acetyl-CoA C-acetyltransferase: Acat1 (1270608), Acat2 (1281861); acetyl-CoA acyltransferase 2: yip2; acetyl-CoA acyltransferase: Mtpbeta.
25) Butanoyl-CoA <=> Crotonoyl-CoA. Butanoyl-CoA + FAD <=> FADH2 + Crotonoyl-CoA (R01175, EC 1.3.3.6, 1.3.8.1, 1.3.8.7). Catalysed by acyl-CoA oxidase: 1270711, 1277932, Acox3, 1280851, 133393706; butyryl-CoA dehydrogenase: 1275454, Arc42; acyl-CoA dehydrogenase: Mcad; short-chain 2-methylacyl-CoA dehydrogenase: 1279196.
26) Crotonoyl-CoA <=> (S)-3-Hydroxybutanoyl-CoA. (S)-3-Hydroxybutanoyl-CoA <=> Crotonoyl-CoA + H2O (R03026, EC 4.2.1.17). Catalysed by enoyl-CoA hydratase: Echs1; enoyl-CoA hydratase / long-chain 3-hydroxyacyl-CoA dehydrogenase: Mtpalpha.
27) (S)-3-Hydroxybutanoyl-CoA <=> Acetoacetyl-CoA. Reaction R01975. No gene is listed for this step.
28) Acetoacetyl-CoA <=> Acetyl-CoA. 2 Acetyl-CoA <=> CoA + Acetoacetyl-CoA (R00238, EC 2.3.1.16, 2.3.1.9). Catalysed by acetyl-CoA C-acetyltransferase: Acat1, Acat2; acetyl-CoA acyltransferase 2: yip2; acetyl-CoA acyltransferase: Mtpbeta.

[Fatty acid elongation in mitochondria (module M00085, complete in this genome)]
1) Acyl-CoA + Acetyl-CoA => 3-Oxoacyl-CoA. Acyl-CoA + Acetyl-CoA <=> CoA + 3-Oxoacyl-CoA (R00391, EC 2.3.1.16). Catalysed by acetyl-CoA acyltransferase 2: yip2; acetyl-CoA acyltransferase: Mtpbeta.
2) 3-Oxoacyl-CoA => (3S)-3-Hydroxyacyl-CoA. (3S)-3-Hydroxyacyl-CoA + NAD+ <=> 3-Oxoacyl-CoA + NADH + H+ (R01778, EC 1.1.1.211). Catalysed by enoyl-CoA hydratase / long-chain 3-hydroxyacyl-CoA dehydrogenase: Mtpalpha.
3) (3S)-3-Hydroxyacyl-CoA => trans-2,3-Dehydroacyl-CoA. (3S)-3-Hydroxyacyl-CoA <=> trans-2,3-Dehydroacyl-CoA + H2O (R02685, EC 4.2.1.17). Catalysed by enoyl-CoA hydratase: Echs1; enoyl-CoA hydratase / long-chain 3-hydroxyacyl-CoA dehydrogenase: Mtpalpha.
4) trans-2,3-Dehydroacyl-CoA => Acyl-CoA. Acyl-CoA + NADP+ <=> trans-2,3-Dehydroacyl-CoA + NADPH + H+ (R07162, EC 1.3.1.38). Catalysed by mitochondrial enoyl-[acyl-carrier protein] reductase / trans-2-enoyl-CoA reductase: 1280815.
5) From the substrate of step 1: Butanoyl-CoA + Acetyl-CoA <=> 3-Oxohexanoyl-CoA. Reaction R01177 (Acat1, Acat2, yip2, Mtpbeta), as in step 24 of module M00087.
6) 3-Oxohexanoyl-CoA <=> (S)-Hydroxyhexanoyl-CoA. Reaction R04748 (Mtpalpha), as in step 23 of module M00087.
7) (S)-Hydroxyhexanoyl-CoA <=> trans-Hex-2-enoyl-CoA. Reaction R04749 (Echs1, Mtpalpha), as in step 22 of module M00087.
8) trans-Hex-2-enoyl-CoA <=> Hexanoyl-CoA. trans-Hex-2-enoyl-CoA + NADPH + H+ <=> Hexanoyl-CoA + NADP+ (R06985, EC 1.3.1.38). Catalysed by mitochondrial enoyl-[acyl-carrier protein] reductase / trans-2-enoyl-CoA reductase: 1280815.
9) Hexanoyl-CoA + Acetyl-CoA <=> 3-Oxooctanoyl-CoA. Reaction R04747 (yip2, Mtpbeta), as in step 20 of module M00087.
10) 3-Oxooctanoyl-CoA <=> (S)-3-Hydroxyoctanoyl-CoA. Reaction R04745 (Mtpalpha), as in step 19 of module M00087.
11) (S)-3-Hydroxyoctanoyl-CoA <=> trans-Oct-2-enoyl-CoA. Reaction R04746 (Echs1, Mtpalpha), as in step 18 of module M00087.
12) trans-Oct-2-enoyl-CoA <=> Octanoyl-CoA. Octanoyl-CoA + NADP+ <=> trans-Oct-2-enoyl-CoA + NADPH + H+ (R03776, EC 1.3.1.38). Catalysed by mitochondrial enoyl-[acyl-carrier protein] reductase / trans-2-enoyl-CoA reductase: 1280815.
13) Octanoyl-CoA + Acetyl-CoA <=> 3-Oxodecanoyl-CoA. Reaction R03778 (yip2, Mtpbeta), as in step 16 of module M00087.
14) 3-Oxodecanoyl-CoA <=> (S)-Hydroxydecanoyl-CoA. Reaction R04743 (Mtpalpha), as in step 15 of module M00087.
15) (S)-Hydroxydecanoyl-CoA <=> trans-Dec-2-enoyl-CoA. Reaction R04744 (Echs1, Mtpalpha), as in step 14 of module M00087.
16) trans-Dec-2-enoyl-CoA <=> Decanoyl-CoA. Decanoyl-CoA + NADP+ <=> trans-Dec-2-enoyl-CoA + NADPH + H+ (R04753, EC 1.3.1.38). Catalysed by mitochondrial enoyl-[acyl-carrier protein] reductase / trans-2-enoyl-CoA reductase: 1280815.
17) Decanoyl-CoA + Acetyl-CoA <=> 3-Oxododecanoyl-CoA. Reaction R04742 (yip2, Mtpbeta), as in step 12 of module M00087.
18) 3-Oxododecanoyl-CoA <=> (S)-3-Hydroxydodecanoyl-CoA. Reaction R04741 (Mtpalpha), as in step 11 of module M00087.
19) (S)-3-Hydroxydodecanoyl-CoA <=> 2-trans-Dodecenoyl-CoA. Reaction R04170 (Echs1, Mtpalpha), as in step 10 of module M00087.
20) 2-trans-Dodecenoyl-CoA <=> Lauroyl-CoA. Lauroyl-CoA + NADP+ <=> 2-trans-Dodecenoyl-CoA + NADPH + H+ (R03856, EC 1.3.1.38). Catalysed by mitochondrial enoyl-[acyl-carrier protein] reductase / trans-2-enoyl-CoA reductase: 1280815.
21) Lauroyl-CoA + Acetyl-CoA <=> 3-Oxotetradecanoyl-CoA. Reaction R03858 (yip2, Mtpbeta), as in step 8 of module M00087.
22) 3-Oxotetradecanoyl-CoA <=> (S)-3-Hydroxytetradecanoyl-CoA. Reaction R04739 (Mtpalpha), as in step 7 of module M00087.
23) (S)-3-Hydroxytetradecanoyl-CoA <=> trans-Tetradec-2-enoyl-CoA. Reaction R04740 (Echs1, Mtpalpha), as in step 6 of module M00087.
24) trans-Tetradec-2-enoyl-CoA <=> Tetradecanoyl-CoA. Tetradecanoyl-CoA + NADP+ <=> trans-Tetradec-2-enoyl-CoA + NADPH + H+ (R03989, EC 1.3.1.38). Catalysed by mitochondrial enoyl-[acyl-carrier protein] reductase / trans-2-enoyl-CoA reductase: 1280815.
25) Tetradecanoyl-CoA + Acetyl-CoA <=> 3-Oxopalmitoyl-CoA. Reaction R03991 (yip2, Mtpbeta), as in step 4 of module M00087.
26) 3-Oxopalmitoyl-CoA <=> (S)-3-Hydroxyhexadecanoyl-CoA. Reaction R04737 (Mtpalpha), as in step 3 of module M00087.
27) (S)-3-Hydroxyhexadecanoyl-CoA <=> trans-Hexadec-2-enoyl-CoA. Reaction R04738 (Echs1, Mtpalpha), as in step 2 of module M00087.
28) trans-Hexadec-2-enoyl-CoA <=> Palmitoyl-CoA. Palmitoyl-CoA + NADP+ <=> trans-Hexadec-2-enoyl-CoA + NADPH + H+ (R01278, EC 1.3.1.38). Catalysed by mitochondrial enoyl-[acyl-carrier protein] reductase / trans-2-enoyl-CoA reductase: 1280815.

[N-glycan precursor biosynthesis (module M00055, complete in this genome)]
1) Dolichyl phosphate <=> N-Acetyl-D-glucosaminyldiphosphodolichol. UDP-N-acetyl-alpha-D-glucosamine + Dolichyl phosphate <=> UMP + N-Acetyl-D-glucosaminyldiphosphodolichol (R05969, EC 2.7.8.15). Catalysed by UDP-N-acetylglucosamine--dolichyl-phosphate N-acetylglucosaminephosphotransferase: Alg7 (1277824).
2) N-Acetyl-D-glucosaminyldiphosphodolichol <=> N,N'-Chitobiosyldiphosphodolichol. UDP-N-acetyl-D-glucosamine + N-Acetyl-D-glucosaminyldiphosphodolichol <=> UDP + N,N'-Chitobiosyldiphosphodolichol (R05970, EC 2.4.1.141). Catalysed by beta-1,4-N-acetylglucosaminyltransferase: Alg13 (1274375); beta-1,4-N-acetylglucosaminyltransferase: Alg14 (1272830).
3) N,N'-Chitobiosyldiphosphodolichol <=> (GlcNAc)2 (Man)1 (PP-Dol)1. GDP-D-mannose + N,N'-Chitobiosyldiphosphodolichol <=> GDP + G00003 (R05972, EC 2.4.1.142). Catalysed by beta-1,4-mannosyltransferase: Alg1 (1274210).
4) (GlcNAc)2 (Man)1 (PP-Dol)1 <=> (GlcNAc)2 (Man)2 (PP-Dol)1. GDP-D-mannose + G00003 <=> GDP + G00004 (R05973, EC 2.4.1.132). Catalysed by alpha-1,3/alpha-1,6-mannosyltransferase: Alg2 (1281939).
5) (GlcNAc)2 (Man)2 (PP-Dol)1 <=> (GlcNAc)2 (Man)3 (PP-Dol)1. GDP-D-mannose + G00004 <=> GDP + G00005 (R06238, EC 2.4.1.257). Catalysed by alpha-1,3/alpha-1,6-mannosyltransferase: Alg2.
6) (GlcNAc)2 (Man)3 (PP-Dol)1 <=> (GlcNAc)2 (Man)4 (PP-Dol)1. G00005 + GDP-D-mannose <=> G10526 + GDP (R06127, EC 2.4.1.131). Catalysed by alpha-1,2-mannosyltransferase: Alg11 (1270613).
7) (GlcNAc)2 (Man)4 (PP-Dol)1 <=> (GlcNAc)2 (Man)5 (PP-Dol)1. G10526 + GDP-D-mannose <=> G00006 + GDP (R06128, EC 2.4.1.131). Catalysed by alpha-1,2-mannosyltransferase: Alg11.
8) (GlcNAc)2 (Man)5 (PP-Dol)1 <=> (GlcNAc)2 (Man)6 (PP-Dol)1. Dolichyl phosphate D-mannose + G00006 <=> Dolichyl phosphate + G10595 (R06258, EC 2.4.1.258). Catalysed by alpha-1,3-mannosyltransferase: Alg3 (1269946).
9) (GlcNAc)2 (Man)6 (PP-Dol)1 <=> (GlcNAc)2 (Man)7 (PP-Dol)1. Dolichyl phosphate D-mannose + G10595 <=> Dolichyl phosphate + G10596 (R06259, EC 2.4.1.259). Catalysed by alpha-1,2-mannosyltransferase: Alg9 (1274265).
10) (GlcNAc)2 (Man)7 (PP-Dol)1 <=> (GlcNAc)2 (Man)8 (PP-Dol)1. Dolichyl phosphate D-mannose + G10596 <=> Dolichyl phosphate + G10597 (R06260, EC 2.4.1.260). Catalysed by alpha-1,6-mannosyltransferase: Alg12 (1272167).
11) (GlcNAc)2 (Man)8 (PP-Dol)1 <=> (GlcNAc)2 (Man)9 (PP-Dol)1. Dolichyl phosphate D-mannose + G10597 <=> Dolichyl phosphate + G00007 (R06261, EC 2.4.1.261). Catalysed by alpha-1,2-mannosyltransferase: Alg9.
12) From the substrate of step 1: Dolichyl phosphate <=> Dolichyl beta-D-glucosyl phosphate. UDP-glucose + Dolichyl phosphate <=> UDP + Dolichyl beta-D-glucosyl phosphate (R01005, EC 2.4.1.117). Catalysed by dolichyl-phosphate beta-glucosyltransferase: wol (1277672).
13) Dolichyl beta-D-glucosyl phosphate + (GlcNAc)2 (Man)9 (PP-Dol)1 <=> (Glc)1 (GlcNAc)2 (Man)9 (PP-Dol)1. Dolichyl D-glucosyl phosphate + G00007 <=> Dolichyl phosphate + G10598 (R06262, EC 2.4.1.267). Catalysed by alpha-1,3-glucosyltransferase: gny (1279917).
14) (Glc)1 (GlcNAc)2 (Man)9 (PP-Dol)1 <=> (Glc)2 (GlcNAc)2 (Man)9 (PP-Dol)1. Dolichyl D-glucosyl phosphate + G10598 <=> Dolichyl phosphate + G10599 (R06263, EC 2.4.1.265). Catalysed by alpha-1,3-glucosyltransferase: xit (1278755).
15) (Glc)2 (GlcNAc)2 (Man)9 (PP-Dol)1 <=> (Glc)3 (GlcNAc)2 (Man)9 (PP-Dol)1. Dolichyl D-glucosyl phosphate + G10599 <=> Dolichyl phosphate + G00008 (R06264, EC 2.4.1.256). Catalysed by alpha-1,2-glucosyltransferase: Alg10 (1273540).

[Citrate cycle (TCA cycle, Krebs cycle) (module M00009, complete in this genome)]
1) Acetyl-CoA + Oxaloacetate <=> Citrate. Citrate + CoA <=> Acetyl-CoA + H2O + Oxaloacetate (R00351, EC 2.3.3.1). Catalysed by citrate synthase: kdn (1280620).
2) Citrate <=> Isocitrate. Citrate <=> cis-Aconitate + H2O (R01325, EC 4.2.1.3). Catalysed by aconitate hydratase: 1269890, 1278105. Then: Isocitrate <=> cis-Aconitate + H2O (R01900, EC 4.2.1.3). Catalysed by aconitate hydratase: 1269890, 1278105. Alternatively: Citrate <=> Isocitrate (R01324, EC 4.2.1.3). Catalysed by aconitate hydratase: 1269890, 1278105.
3) Isocitrate <=> 2-Oxoglutarate. Isocitrate + NADP+ <=> Oxalosuccinate + NADPH + H+ (R01899, EC 1.1.1.42). Catalysed by isocitrate dehydrogenase: 1273838, Idh (1277248). Then: Oxalosuccinate <=> 2-Oxoglutarate + CO2 (R00268, EC 1.1.1.42). Catalysed by isocitrate dehydrogenase: 1273838, Idh. Alternatively: Isocitrate + NADP+ <=> 2-Oxoglutarate + CO2 + NADPH + H+ (R00267, EC 1.1.1.42). Catalysed by isocitrate dehydrogenase: 1273838, Idh. Alternatively: Isocitrate + NAD+ <=> 2-Oxoglutarate + CO2 + NADH + H+ (R00709, EC 1.1.1.41). Catalysed by isocitrate dehydrogenase (NAD+): Idh3g (1269365), Idh3a (1273240), Idh3b (1278179).
4) 2-Oxoglutarate + Enzyme N6-(lipoyl)lysine => [Dihydrolipoyllysine-residue succinyltransferase] S-succinyldihydrolipoyllysine. 2-Oxoglutarate + Thiamin diphosphate <=> 3-Carboxy-1-hydroxypropyl-ThPP + CO2 (R00621, EC 1.2.4.2). Catalysed by 2-oxoglutarate dehydrogenase E1 component: 1276976. Then: 3-Carboxy-1-hydroxypropyl-ThPP + Enzyme N6-(lipoyl)lysine <=> [Dihydrolipoyllysine-residue succinyltransferase] S-succinyldihydrolipoyllysine + Thiamin diphosphate (R03316, EC 1.2.4.2). Catalysed by 2-oxoglutarate dehydrogenase E1 component: 1276976. Alternatively: 2-Oxoglutarate + Enzyme N6-(lipoyl)lysine <=> [Dihydrolipoyllysine-residue succinyltransferase] S-succinyldihydrolipoyllysine + CO2 (R01700, EC 1.2.4.2). Catalysed by 2-oxoglutarate dehydrogenase E1 component: 1276976.
5) [Dihydrolipoyllysine-residue succinyltransferase] S-succinyldihydrolipoyllysine => Succinyl-CoA + Enzyme N6-(dihydrolipoyl)lysine. Succinyl-CoA + Enzyme N6-(dihydrolipoyl)lysine <=> CoA + [Dihydrolipoyllysine-residue succinyltransferase] S-succinyldihydrolipoyllysine (R02570, EC 2.3.1.61). Catalysed by 2-oxoglutarate dehydrogenase E2 component (dihydrolipoamide succinyltransferase): 1270895.
6) Enzyme N6-(dihydrolipoyl)lysine <=> Enzyme N6-(lipoyl)lysine. Enzyme N6-(dihydrolipoyl)lysine + NAD+ <=> Enzyme N6-(lipoyl)lysine + NADH + H+ (R07618, EC 1.8.1.4). Catalysed by dihydrolipoyl dehydrogenase: 1281003.
7) Succinyl-CoA <=> Succinate. GTP + Succinate + CoA <=> GDP + Orthophosphate + Succinyl-CoA (R00432, EC 6.2.1.4). Catalysed by succinyl-CoA synthetase alpha subunit: 1281865; succinyl-CoA synthetase beta subunit: ScsbetaG (1274499), ScsbetaA (1278481). Alternatively: ITP + Succinate + CoA <=> IDP + Orthophosphate + Succinyl-CoA (R00727, EC 6.2.1.4). Catalysed by succinyl-CoA synthetase alpha subunit: 1281865; succinyl-CoA synthetase beta subunit: ScsbetaG, ScsbetaA.
8) Succinate <=> Fumarate. Quinone + Succinate <=> Hydroquinone + Fumarate (R02164, EC 1.3.5.1). Catalysed by succinate dehydrogenase (ubiquinone) flavoprotein subunit: SdhA (1272618); succinate dehydrogenase (ubiquinone) iron-sulfur subunit: SdhB (1269860); succinate dehydrogenase (ubiquinone) cytochrome b560 subunit: 1272475; succinate dehydrogenase (ubiquinone) membrane anchor subunit: SdhD (1271698).
9) Fumarate <=> (S)-Malate. (S)-Malate <=> Fumarate + H2O (R01082, EC 4.2.1.2). Catalysed by fumarate hydratase, class II: 1281238.
10) (S)-Malate <=> Oxaloacetate. (S)-Malate + NAD+ <=> Oxaloacetate + NADH + H+ (R00342, EC 1.1.1.37). Catalysed by malate dehydrogenase: Mdh1 (1271401); malate dehydrogenase: Mdh2 (1281223).

[Pentose phosphate pathway (Pentose phosphate cycle) (module M00004, complete in this genome)]
1) beta-D-Glucose 6-phosphate <=> D-Glucono-1,5-lactone 6-phosphate. beta-D-Glucose 6-phosphate + NADP+ <=> D-Glucono-1,5-lactone 6-phosphate + NADPH + H+ (R02736, EC 1.1.1.363, 1.1.1.49). Catalysed by glucose-6-phosphate 1-dehydrogenase: Zw (1268534). Alternatively: beta-D-Glucose 6-phosphate + NAD+ <=> D-Glucono-1,5-lactone 6-phosphate + NADH + H+ (R10907, EC 1.1.1.363). Catalysed by glucose-6-phosphate 1-dehydrogenase: Zw.
2) D-Glucono-1,5-lactone 6-phosphate <=> 6-Phospho-D-gluconate. D-Glucono-1,5-lactone 6-phosphate + H2O <=> 6-Phospho-D-gluconate (R02035, EC 3.1.1.31). Catalysed by 6-phosphogluconolactonase: 1271093.
3) 6-Phospho-D-gluconate <=> D-Ribulose 5-phosphate. 6-Phospho-D-gluconate + NADP+ <=> D-Ribulose 5-phosphate + CO2 + NADPH + H+ (R01528, EC 1.1.1.44). Catalysed by 6-phosphogluconate dehydrogenase: Pgd (1274031). Alternatively: 6-Phospho-D-gluconate + NAD+ <=> D-Ribulose 5-phosphate + CO2 + NADH + H+ (R10221, EC 1.1.1.343). Catalysed by 6-phosphogluconate dehydrogenase: Pgd.
4) D-Ribulose 5-phosphate <=> D-Xylulose 5-phosphate (R01529, EC 5.1.3.1). Catalysed by ribulose-phosphate 3-epimerase: Rpe (1274761).
5) From the product of step 3: D-Ribulose 5-phosphate <=> D-Ribose 5-phosphate. D-Ribose 5-phosphate <=> D-Ribulose 5-phosphate (R01056, EC 5.3.1.6). Catalysed by ribose 5-phosphate isomerase A: Rpi (3291340).
6) D-Ribose 5-phosphate + D-Xylulose 5-phosphate <=> Sedoheptulose 7-phosphate + D-Glyceraldehyde 3-phosphate. Sedoheptulose 7-phosphate + D-Glyceraldehyde 3-phosphate <=> D-Ribose 5-phosphate + D-Xylulose 5-phosphate (R01641, EC 2.2.1.1). Catalysed by transketolase: 1270768.
7) Sedoheptulose 7-phosphate + D-Glyceraldehyde 3-phosphate <=> D-Erythrose 4-phosphate + D-Fructose 6-phosphate (R08575, EC 2.2.1.2). Catalysed by transaldolase: Taldo (1280848).
8) D-Erythrose 4-phosphate + D-Xylulose 5-phosphate <=> D-Fructose 6-phosphate + D-Glyceraldehyde 3-phosphate. D-Fructose 6-phosphate + D-Glyceraldehyde 3-phosphate <=> D-Erythrose 4-phosphate + D-Xylulose 5-phosphate (R01067, EC 2.2.1.1). Catalysed by transketolase: 1270768.
9) D-Fructose 6-phosphate <=> alpha-D-Glucose 6-phosphate. alpha-D-Glucose 6-phosphate <=> D-Fructose 6-phosphate (R13199, EC 5.3.1.9). Catalysed by glucose-6-phosphate isomerase: Pgi (1280518).
10) alpha-D-Glucose 6-phosphate <=> beta-D-Glucose 6-phosphate (R02739, EC 5.1.3.15, 5.3.1.9). Catalysed by glucose-6-phosphate 1-epimerase: 1279997; glucose-6-phosphate isomerase: Pgi.
